One subsystem of KBase model GCF_001274895.1, a genome-scale metabolic model of Corynebacterium lactis RW2-5: 9 reactions and 7 genes.
The model file names no subsystems; reactions are grouped by the subsystem or pathway that their identifiers have in BiGG, VMH, KEGG or MetaCyc, so a group may be only a fragment of its pathway.

- L-2-Amino-6-oxopimelate => H2O + H+ + tetrahydrodipicolinate in the cytosol. rxn03012 (EC 3.5.99.-), no gene assigned. KEGG R04336.
- H2O + Acetyl-CoA + tetrahydrodipicolinate <=> CoA + L-2-Acetamido-6-oxopimelate in the cytosol. Acetyl-CoA:L-2,3,4,5-tetrahydrodipicolinate N2-acetyltransferase (EC 2.3.1.89), encoded by CLAC_RS00350. KEGG R04364.
- CoA + N-Succinyl-L-2-amino-6-oxopimelate => H2O + Succinyl-CoA + tetrahydrodipicolinate in the cytosol. Succinyl-CoA:2,3,4,5-tetrahydropyridine-2,6-dicarboxylate N-succinyltransferase (EC 2.3.1.117), encoded by CLAC_RS04150 and CLAC_RS04140. KEGG R04365.
- H2O + N-Succinyl-L-2,6-diaminopimelate <=> Succinate + LL-2,6-Diaminopimelate in the cytosol. N-Succinyl-LL-2,6-diaminoheptanedioate amidohydrolase (EC 3.5.1.18), encoded by CLAC_RS04160. KEGG R02734.
- LL-2,6-Diaminopimelate <=> meso-2,6-Diaminopimelate in the cytosol. LL-2,6-Diaminoheptanedioate 2-epimerase (EC 5.1.1.7), encoded by CLAC_RS05430. KEGG R02735.
- ATP + meso-2,6-Diaminopimelate + UDP-N-acetylmuramoyl-L-alanyl-D-glutamate => ADP + Phosphate + H+ + UDP-N-acetylmuramoyl-L-alanyl-D-gamma-glutamyl-meso-2-6-diaminopimelate in the cytosol. UDP-N-acetylmuramoyl-L-alanyl-D-glutamate:(L)-meso-2,6-diaminoheptanedioate gamma-ligase (ADP-forming) (EC 6.3.2.13), encoded by CLAC_RS07745. KEGG R02788.
- ATP + Ala-Ala + UDP-N-acetylmuramoyl-L-alanyl-D-gamma-glutamyl-meso-2-6-diaminopimelate => ADP + Phosphate + H+ + UDP-N-acetylmuramoyl-L-alanyl-D-glutamyl-6-carboxy-L-lysyl-D-alanyl- D-alanine in the cytosol. UDP-N-acetylmuramoyl-L-alanyl-D-glutamyl-meso-2,6-diaminoheptanedioate:D-alanyl-D-alanine ligase(ADP-forming) (EC 6.3.2.10, 6.3.2.15), no gene assigned. KEGG R04617.
- H+ + meso-2,6-Diaminopimelate => CO2 + L-Lysine in the cytosol. meso-2,6-diaminoheptanedioate carboxy-lyase (L-lysine-forming) (EC 4.1.1.20), encoded by CLAC_RS04425. KEGG R00451.
- NADPH + H+ + Dihydrodipicolinate => NADP + tetrahydrodipicolinate in the cytosol. 2,3,4,5-Tetrahydrodipicolinate:NADP+ oxidoreductase (EC 1.3.1.26), no gene assigned. KEGG R04199.

Genes: CLAC_RS00350, CLAC_RS05430, CLAC_RS07745, CLAC_RS04425, CLAC_RS04150, CLAC_RS04140, CLAC_RS04160

Subsystem: Lysine biosynthesis